AGORA2 Escherichia coli P0302293 6: Glutathione metabolism
Organism: Escherichia coli P0302293 6
8 reactions and 13 genes.

- L-3-Cyanoalanine + L-glutamate + H+ ⇌ gamma-Glutamyl-beta-cyanoalanine + H2O in the cytosol. (5-Glutamyl)-peptide:amino-acid 5-glutamyltransferase (EC 2.3.2.2), encoded by ECP03022936_RS06415.
- L-3-Cyanoalanine + L-glutamate + 2 H+ → gamma-Glutamyl-3-aminopropiononitrile + CO2 + H2O in the cytosol. (5-Glutamyl)-peptide:amino-acid 5-glutamyltransferase (EC 2.3.2.2), encoded by ECP03022936_RS06415.
- L-cysteinylglycine + H2O → L-cysteine + Glycine in the cytosol. Alanyl Aminopeptidase (Cys-Gly) (EC 3.4.11.1, 3.4.11.2, 3.4.11.23, 3.4.13.-, 3.4.13.18), encoded by ECP03022936_RS23030 or ECP03022936_RS02160 or ECP03022936_RS11625 or ECP03022936_RS18965 or ECP03022936_RS22560 or ECP03022936_RS19485 or ECP03022936_RS10935 or (ECP03022936_RS19485 or ECP03022936_RS01745).
- ATP + L-cysteine + L-glutamate → ADP + gamma-L-Glutamyl-L-cysteine + H+ + phosphate in the cytosol. Gamma-Glutamylcysteine Synthetase (EC 6.3.2.2), encoded by ECP03022936_RS10080.
- ATP + gamma-L-Glutamyl-L-cysteine + Glycine → ADP + Reduced glutathione + H+ + phosphate in the cytosol. Glutathione Synthetase (EC 6.3.2.3), encoded by ECP03022936_RS08805.
- 2 Reduced glutathione + Hydrogen peroxide → Oxidized glutathione + 2 H2O in the cytosol. Glutathione Peroxidase (EC 1.11.1.9), encoded by ECP03022936_RS15005.
- 2 Reduced glutathione + NADP+ ⇌ Oxidized glutathione + H+ + NADPH in the cytosol. glutathione disulfide reductase (EC 1.8.1.7), encoded by ECP03022936_RS06035.
- L-cysteinylglycine + L-glutamate → Reduced glutathione + H2O in the cytosol. Gamma-glutamyltransferase (EC 2.3.2.2), encoded by ECP03022936_RS06415.